Cardiolipin Biosynthesis CL(22:6(4Z,7Z,10Z,13Z,16Z,19Z)/18:1(9Z)/22:6(4Z,7Z,10Z,13Z,16Z,19Z)/16:1(9Z)) (SMP0241779)

Organism: Homo sapiens
Category: Metabolite Pathway / Metabolic

Description
Cardiolipin (CL) is an important component of the inner mitochondrial membrane where it constitutes about 20% of the total lipid composition. It is essential for the optimal function of numerous enzymes that are involved in mitochondrial energy metabolism (Wikipedia). Cardiolipin biosynthesis occurs mainly in the mitochondria, but there also exists an alternative synthesis route for CDP-diacylglycerol that takes place in the endoplasmic reticulum. This second route may supplement this pathway. All membrane-localized enzymes are coloured dark green in the image. First, dihydroxyacetone phosphate (or glycerone phosphate) from glycolysis is used by the cytosolic enzyme glycerol-3-phosphate dehydrogenase [NAD(+)] to synthesize sn-glycerol 3-phosphate. Second, the mitochondrial outer membrane enzyme glycerol-3-phosphate acyltransferase esterifies an acyl-group to the sn-1 position of sn-glycerol 3-phosphate to form 1-acyl-sn-glycerol 3-phosphate (lysophosphatidic acid or LPA). Third, the enzyme 1-acyl-sn-glycerol-3-phosphate acyltransferase converts LPA into phosphatidic acid (PA or 1,2-diacyl-sn-glycerol 3-phosphate) by esterifying an acyl-group to the sn-2 position of the glycerol backbone. PA is then transferred to the inner mitochondrial membrane to continue cardiolipin synthesis. Fourth, magnesium-dependent phosphatidate cytidylyltransferase catalyzes the conversion of PA into CDP-diacylglycerol. Fifth, CDP-diacylglycerol--glycerol-3-phosphate 3-phosphatidyltransferase synthesizes phosphatidylglycerophosphate (PGP). Sixth, phosphatidylglycerophosphatase and protein-tyrosine phosphatase dephosphorylates PGP to form phosphatidylglycerol (PG). Last, cardiolipin synthase catalyzes the synthesis of cardiolipin by transferring a phosphatidyl group from a second CDP-diacylglycerol to PG. It requires a divalent metal cation cofactor.

Reactions among these elements
1. Dihydroxyacetone phosphate + NADH => Glycerol 3-phosphate + NAD; enzyme: Glycerol-3-phosphate dehydrogenase [NAD(+)], cytoplasmic (GPD1)
2. Docosahexaenoyl-CoA + Glycerol 3-phosphate => Coenzyme A + LysoPA(22:6(4Z,7Z,10Z,13Z,16Z,19Z)/0:0); enzyme: Glycerol-3-phosphate acyltransferase (GPAM)
3. LysoPA(22:6(4Z,7Z,10Z,13Z,16Z,19Z)/0:0) + Oleoyl-CoA => PA(22:6(4Z,7Z,10Z,13Z,16Z,19Z)/18:1(9Z)) + Coenzyme A; enzyme: 1-Acyl-sn-glycerol-3-phosphate acyltransferase epsilon (AGPAT5)
4. Cytidine triphosphate + PA(22:6(4Z,7Z,10Z,13Z,16Z,19Z)/18:1(9Z)) => Pyrophosphate + CDP-DG(22:6(4Z,7Z,10Z,13Z,16Z,19Z)/18:1(9Z)); enzyme: Phosphatidate cytidylyltransferase 2 (CDS2)
5. CDP-DG(22:6(4Z,7Z,10Z,13Z,16Z,19Z)/18:1(9Z)) + Glycerol 3-phosphate => PGP(22:6(4Z,7Z,10Z,13Z,16Z,19Z)/18:1(9Z)) + Cytidine monophosphate; enzyme: CDP-diacylglycerol--glycerol-3-phosphate 3-phosphatidyltransferase, mitochondrial (PGS1)

Proteins
Glycerol-3-phosphate dehydrogenase [NAD(+)], cytoplasmic (GPD1, P21695); 1-Acyl-sn-glycerol-3-phosphate acyltransferase epsilon (AGPAT5, Q9NUQ2); Phosphatidate cytidylyltransferase 2 (CDS2, O95674); CDP-diacylglycerol--glycerol-3-phosphate 3-phosphatidyltransferase, mitochondrial (PGS1, Q32NB8); Phosphatidylglycerophosphatase and protein-tyrosine phosphatase 1 (PTPMT1, Q8WUK0); Cardiolipin synthase (CRLS1, Q9UJA2); Glycerol-3-phosphate acyltransferase

Genes in the diagram
GPAM

Metabolites
CDP-DG(22:6(4Z,7Z,10Z,13Z,16Z,19Z)/16:1(9Z)); CDP-DG(22:6(4Z,7Z,10Z,13Z,16Z,19Z)/18:1(9Z)); Coenzyme A; Cytidine monophosphate; Cytidine triphosphate; Dihydroxyacetone phosphate; Docosahexaenoyl-CoA; Glycerol 3-phosphate; Hydrogen Ion; LysoPA(22:6(4Z,7Z,10Z,13Z,16Z,19Z)/0:0); NAD; NADH; Oleoyl-CoA; PA(22:6(4Z,7Z,10Z,13Z,16Z,19Z)/18:1(9Z)); PG(16:0/16:0); PGP(22:6(4Z,7Z,10Z,13Z,16Z,19Z)/18:1(9Z)); Phosphate; Pyrophosphate; Water

References
PMID 16678169, PMID 21173190, PMID 22409430, PMID 18238778, PMID 24549054, PMID 7772607, PMID 14702039, PMID 17974005